Pathway: Pertussis - Burkholderia thailandensis 2002721723
KEGG pathway btq05133
Organism: Burkholderia thailandensis 2002721723 (Prokaryotes > Bacteria > Betaproteobacteria > Burkholderia)
Projected from a reference pathway through KEGG orthologs, so not all of it need apply to this organism.
Class: Human Diseases > Infectious disease: bacterial

Interactions and regulation (reference wiring, genes placed by orthology)
Magnesium sulfate is linked to BTQ_3435 [evgS] (relation type not given).
Nicotinate is linked to BTQ_3435 [evgS] (relation type not given).
BTQ_3406 [fimA]/BTQ_3409 [fimA] is linked to Heparin (relation type not given).
BTQ_1304 [fhaC] activates BTQ_1301 [fhaB].
BTQ_1301 [fhaB] is linked to Glycolipid (relation type not given).

Genes
BTQ_1304: hemolysin activation/secretion protein [K07326]
BTQ_3406: fimbrial family protein [K07345]
BTQ_3409: fimbrial family protein [K07345]
BTQ_1347: type VII secretion system (T7SS), usher family protein [K07347]
BTQ_3408: papC N-terminal domain protein [K07347]
BTQ_882: type VII secretion system (T7SS), usher family protein [K07347]
BTQ_3435: bacterial extracellular solute-binding s, 3 family protein [K07679; EC 2.7.13.3]
BTQ_2888: outer membrane efflux family protein [K12340]
BTQ_3346: outer membrane efflux family protein [K12340]
BTQ_4420: outer membrane efflux family protein [K12340]
BTQ_1301: filamentous hemagglutinin family N-terminal domain protein [K15125]
